pyrimidine deoxyribonucleotides de novo biosynthesis III in an organism that the file does not name
Subsystem of halo_metacycmodel_50 (Halo-GEM), a genome-scale metabolic model of an organism that the file does not name. It holds 6 reactions and 5 genes.

reaction | equation | compartment | EC | gene rule | PMID
dUDP kinase | ATP + dUDP → ADP + dUTP | system | 2.7.4.6 | g2611 | -
dUTP diphosphatase;dUTP pyrophosphohydrolase;deoxyuridine 5'-triphosphate nucleotidohydrolase;deoxyuridine triphosphatase | dUTP + H2O → dUMP + diphosphate + H+ | system | 3.6.1.23, 3.6.1.9 | g2441 | -
thymidylate kinase;dTMP kinase | ATP + dTMP → ADP + dTDP | system | 2.7.4.12, 2.7.4.13, 2.7.4.9 | g0316 | -
dTDP kinase | ATP + dTDP → ADP + dTTP | system | 2.7.4.6 | g1134 or g2611 | -
CDP reductase | CDP + Red-Thioredoxin → dCDP + Ox-Thioredoxin + H2O | system | 1.17.4.1 | g2066 | -
dCDP kinase | ATP + dCDP → ADP + dCTP | system | 2.7.4.6 | g1134 or g2611 | -